One subsystem of cerevisiaeMod1aAccoa (notblank/Sacaromises-B-and-C), a genome-scale metabolic model of Saccharomyces cerevisiae S288C: 7 reactions and 3 genes.
The model file names no subsystems; reactions are grouped by the subsystem or pathway that their identifiers have in BiGG, VMH, KEGG or MetaCyc, so a group may be only a fragment of its pathway.

1. Inositol 1 4 5 triphosphate 6 kinase  nucleus
   ATP + 1D myo Inositol 1 4 5 trisphosphate => ADP + H+ + 1D myo Inositol 1 4 5 6 tetrakisphosphate  (nucleus)
   Genes: ARG82

2. Inositol 1 4 5 6  tetrakisphosphate 3 kinase  nucleus
   ATP + 1D myo Inositol 1 4 5 6 tetrakisphosphate => ADP + H+ + 1D myo Inositol 1 3 4 5 6 pentakisphosphate  (nucleus)
   Genes: ARG82

3. Inositol 1 4 5 trisphosphate 3 kinase  nucleus
   ATP + 1D myo Inositol 1 4 5 trisphosphate => ADP + H+ + 1D myo Inositol 1 3 4 5 tetrakisphosphate  (nucleus)
   Genes: ARG82

4. Inositol 1 3 4 5 triphosphate 6 kinase  nucleus
   ATP + 1D myo Inositol 1 3 4 5 tetrakisphosphate => ADP + H+ + 1D myo Inositol 1 3 4 5 6 pentakisphosphate  (nucleus)
   Genes: ARG82

5. Myo Inositol 1 phosphate synthase, EC 5.5.1.4
   D-Glucose 6-phosphate => 1D-myo-Inositol 1-phosphate  (cytosol)
   Genes: INO1

6. 5 diphosphoinositol 1 2 3 4 6 pentakisphosphate diphosphohydrolase, EC 3.6.1.52
   H2O + 5 Diphosphoinositol pentakisphosphate => H+ + Myo-Inositol hexakisphosphate + Phosphate  (cytosol)
   Genes: DDP1

7. Diphosphoinositol 1 3 4 6 tetrakisphosphate diphosphohydrolase
   H2O + Diphosphoinositol tetrakisphosphate => H+ + 1D myo Inositol 1 3 4 5 6 pentakisphosphate + Phosphate  (cytosol)
   Genes: DDP1

Genes: ARG82, INO1, DDP1

Subsystem: Inositol phosphate metabolism